AGORA2 Bacteroides dorei CL02T12C06: Pentose phosphate pathway
Organism: Bacteroides dorei CL02T12C06
24 reactions and 44 genes.

1. 5-dehydro-D-gluconate reductase, EC 1.1.1.69
   5-Dehydro-D-gluconate + H+ + NADPH <=> D-gluconate + NADP+  (cytosol)
   Genes: GKD17_RS22420 [WP_005844136.1]

2. Deoxyribokinase, EC 2.7.1.15
   ATP + 2-deoxy-D-ribose => 2-deoxy-D-ribose 5-phosphate(2-) + ADP + H+  (cytosol)
   Genes: HMPREF1064_RS17290 or HMPREF1064_RS15570 or GKD17_RS07255 [WP_007837877.1] or WP_007847821.1

3. 2-Deoxy-D-ribose-5-phosphate acetaldehyde-lyase, EC 4.1.2.4
   2-deoxy-D-ribose 5-phosphate(2-) <=> Acetaldehyde + Glyceraldehyde 3-phosphate  (cytosol)
   Genes: deoC [WP_007834308.1] or HMPREF1064_RS17460

4. 2-dehydro-3-deoxy-D-gluconate-6-phosphate, EC 4.1.2.14
   2-Dehydro-3-deoxy-D-gluconate 6-phosphate <=> Glyceraldehyde 3-phosphate + Pyruvate  (cytosol)
   Genes: 997876.3.3865_1.peg

5. Transaldolase, EC 2.2.1.2
   Glyceraldehyde 3-phosphate + Sedoheptulose 7-phosphate <=> D-Erythrose 4-phosphate + D-Fructose 6-phosphate  (cytosol)
   Genes: 997876.3.3521_41.peg

6. Sedoheptulose 1,7-bisphosphate D-glyceraldehyde-3-phosphate-lyase, EC 4.1.2.13
   Sedoheptulose 1,7-bisphosphate <=> Dihydroxyacetone phosphate + D-Erythrose 4-phosphate  (cytosol)
   Genes: HMPREF1064_RS00735 or (HMPREF1064_RS01050 or HMPREF1064_RS21235)

7. Transketolase, EC 2.2.1.1
   D-Erythrose 4-phosphate + D-xylulose 5-phosphate(2-) <=> D-Fructose 6-phosphate + Glyceraldehyde 3-phosphate  (cytosol)
   Genes: 997876.3.3397_44.peg or 997876.3.3398_43.peg or 997876.3.4530_44.peg or 997876.3.4531_43.peg or 997876.3.996_42.peg

8. D-xylulose-5-phosphate:thiamin diphosphate glycolaldehydetransferase
   H+ + Thiamine diphosphate + D-xylulose 5-phosphate(2-) <=> alpha,beta-Dihydroxyethyl-ThDP + Glyceraldehyde 3-phosphate  (cytosol)
   Genes: WP_007849683.1 or dxs [WP_008655745.1]

9. Transketolase, EC 2.2.1.1
   alpha-D-Ribose 5-phosphate + D-xylulose 5-phosphate(2-) <=> Glyceraldehyde 3-phosphate + Sedoheptulose 7-phosphate  (cytosol)
   Genes: 997876.3.3397_44.peg or 997876.3.3398_43.peg or 997876.3.4530_44.peg or 997876.3.4531_43.peg or 997876.3.996_42.peg

10. ATPSedoheptulose 7-phosphate 1-phosphotransferase, EC 2.7.1.11
   ATP + Sedoheptulose 7-phosphate => ADP + H+ + Sedoheptulose 1,7-bisphosphate  (cytosol)
   Genes: HMPREF1064_RS16465 or GKD17_RS21675 [WP_007833852.1] or HMPREF1064_RS21215 or pfkA [WP_005845845.1] or pfkA [WP_005845888.1] or HMPREF1064_RS01290 or HMPREF1064_RS01460

11. 2-Deoxy-D-Ribose 1-Phosphate 1, 5-Phosphomutase Ec:5.4.2.7
   2-Deoxy-D-ribose 1-phosphate <=> 2-deoxy-D-ribose 5-phosphate(2-)  (cytosol)
   Genes: HMPREF1064_RS22460

12. beta-D-Glucose-6-phosphateNADP+ 1-oxoreductase, EC 1.1.1.49
   beta-D-glucose 6-phosphate + NADP+ <=> 6-phospho-D-glucono-1,5-lactone + H+ + NADPH  (cytosol)
   Genes: 997876.3.383_46.peg

13. 6-Phosphogluconolactonase, EC 3.1.1.31
   6-phospho-D-glucono-1,5-lactone + H2O => 6-Phospho-D-gluconate + H+  (cytosol)
   Genes: 997876.3.382_31.peg

14. Phosphogluconate Dehydrogenase, EC 1.1.1.351, 1.1.1.44
   6-Phospho-D-gluconate + NADP+ => CO2 + NADPH + D-ribulose 5-phosphate(2-)  (cytosol)
   Genes: 997876.3.384_18.peg

15. Ribulose 5-Phosphate 3-Epimerase, EC 5.1.3.1
   D-ribulose 5-phosphate(2-) <=> D-xylulose 5-phosphate(2-)  (cytosol)
   Genes: (rpe [WP_007831790.1] or HMPREF1064_RS13860) or (WP_005843153.1 or HMPREF1064_RS12880 or HMPREF1064_RS12535 or WP_007846370.1 or HMPREF1064_RS23430)

16. Ribose-5-Phosphate Isomerase, EC 5.3.1.6
   alpha-D-Ribose 5-phosphate <=> D-ribulose 5-phosphate(2-)  (cytosol)
   Genes: 997876.3.997_40.peg

17. glucose 6-phosphate dehydrogenase
   D-Glucose 6-phosphate + NADP+ => 6-phospho-D-glucono-1,5-lactone + H+ + NADPH  (cytosol)
   Genes: 997876.3.383_46.peg

18. ATP:Sedoheptulose 1-Phosphotransferase, EC 2.7.1.3
   Sedoheptulose + ATP <=> Sedoheptulose 1-phosphate + ADP + H+  (cytosol)
   Genes: WP_007844286.1

19. Phosphopentomutase, EC 5.4.2.-, 5.4.2.2, 5.4.2.7
   alpha-D-Ribose 1-phosphate <=> alpha-D-Ribose 5-phosphate  (cytosol)
   Genes: (GKD17_RS15660 [WP_007832083.1] or HMPREF1064_RS13280) or HMPREF1064_RS22460

20. Phosphoribosylpyrophosphate Synthetase, EC 2.7.6.1
   ATP + alpha-D-Ribose 5-phosphate <=> AMP + H+ + 5-Phospho-alpha-D-ribose 1-diphosphate  (cytosol)
   Genes: GKD17_RS12640 [WP_008654620.1] or HMPREF1064_RS07695

21. Ribokinase, EC 2.7.1.15
   ATP + D-ribose => ADP + H+ + alpha-D-Ribose 5-phosphate  (cytosol)
   Genes: WP_007847821.1 or GKD17_RS07255 [WP_007837877.1] or HMPREF1064_RS15570 or HMPREF1064_RS17290

22. D-Ribulokinase, EC 2.7.1.47
   ATP + D-ribulose => ADP + H+ + D-ribulose 5-phosphate(2-)  (cytosol)
   Genes: HMPREF1064_RS20075

23. L-ribulokinase (L-ribulose), EC 2.7.1.16
   ATP + L-Ribulose => ADP + H+ + L-Ribulose 5-phosphate  (cytosol)
   Genes: HMPREF1064_RS20075

24. Xylulokinase, EC 2.7.1.17
   ATP + D-xylulose => ADP + H+ + D-xylulose 5-phosphate(2-)  (cytosol)
   Genes: HMPREF1064_RS12555